One subsystem of AGORA2 Staphylococcus aureus subsp aureus 112808A, a genome-scale metabolic model of Staphylococcus aureus subsp aureus 112808A, version 2.01: 18 reactions and 3 genes.

1. Hydrolysis of L-alanyl-L-aspartate, EC 3.4.11.23
   L-alanyl-L-aspartate + Water ⇌ L-alanine + L-aspartate  (cytosol)
   Genes: M140OLGA_RS15995 or M140OLGA_RS14550 or M140OLGA_RS10105

2. Hydrolysis of L-alanyl-L-glutamine, EC 3.4.11.23
   L-alanyl-L-glutamine + Water ⇌ L-alanine + L-glutamine  (cytosol)
   Genes: M140OLGA_RS15995 or M140OLGA_RS14550 or M140OLGA_RS10105

3. Hydrolysis of L-alanyl-L-glutamate, EC 3.4.11.23
   L-alanyl-L-glutamate + Water ⇌ L-alanine + L-glutamate  (cytosol)
   Genes: M140OLGA_RS15995 or M140OLGA_RS14550 or M140OLGA_RS10105

4. Hydrolysis of L-alanylglycine, EC 3.4.11.23
   L-alanylglycine + Water ⇌ L-alanine + Glycine  (cytosol)
   Genes: M140OLGA_RS15995 or M140OLGA_RS14550 or M140OLGA_RS10105

5. Hydrolysis of L-alanyl-L-histidine, EC 3.4.11.23
   L-alanyl-L-histidine + Water ⇌ L-alanine + L-histidine  (cytosol)
   Genes: M140OLGA_RS15995 or M140OLGA_RS14550 or M140OLGA_RS10105

6. Hydrolysis of L-alanyl-L-leucine, EC 3.4.11.23
   L-alanyl-L-leucine + Water ⇌ L-alanine + L-leucine  (cytosol)
   Genes: M140OLGA_RS15995 or M140OLGA_RS14550 or M140OLGA_RS10105

7. Hydrolysis of L-alanyl-L-threonine, EC 3.4.11.23
   L-alanyl-L-threonine + Water ⇌ L-alanine + L-threonine  (cytosol)
   Genes: M140OLGA_RS15995 or M140OLGA_RS14550 or M140OLGA_RS10105

8. Hydrolysis of L-methionyl-L-alanine, EC 3.4.11.23
   Water + L-methionyl-L-alanine ⇌ L-alanine + L-methionine  (cytosol)
   Genes: M140OLGA_RS15995 or M140OLGA_RS14550 or M140OLGA_RS10105

9. Hydrolysis of Glycyl-L-methionine, EC 3.4.11.23
   Glycyl-L-methionine + Water ⇌ Glycine + L-methionine  (cytosol)
   Genes: M140OLGA_RS15995 or M140OLGA_RS14550 or M140OLGA_RS10105

10. Hydrolysis of Glycyl-L-asparagine, EC 3.4.11.23
   Glycyl-L-asparagine + Water ⇌ L-asparagine + Glycine  (cytosol)
   Genes: M140OLGA_RS15995 or M140OLGA_RS14550 or M140OLGA_RS10105

11. Hydrolysis of Glycyl-L-aspartate, EC 3.4.11.23
   Glycyl-L-aspartate + Water ⇌ L-aspartate + Glycine  (cytosol)
   Genes: M140OLGA_RS15995 or M140OLGA_RS14550 or M140OLGA_RS10105

12. Hydrolysis of Glycyl-L-glutamine, EC 3.4.11.23
   Glycyl-L-glutamine + Water ⇌ L-glutamine + Glycine  (cytosol)
   Genes: M140OLGA_RS15995 or M140OLGA_RS14550 or M140OLGA_RS10105

13. Hydrolysis of Glycyl-L-glutamate, EC 3.4.11.23
   Glycyl-L-glutamate + Water ⇌ L-glutamate + Glycine  (cytosol)
   Genes: M140OLGA_RS15995 or M140OLGA_RS14550 or M140OLGA_RS10105

14. Hydrolysis of Glycylleucine, EC 3.4.11.2
   Glycylleucine + Water ⇌ Glycine + L-leucine  (cytosol)
   Genes: M140OLGA_RS15995 or M140OLGA_RS14550 or M140OLGA_RS10105

15. Hydrolysis of Glycylphenylalanine, EC 3.4.11.2
   Glycylphenylalanine + Water ⇌ Glycine + L-phenylalanine  (cytosol)
   Genes: M140OLGA_RS15995 or M140OLGA_RS14550 or M140OLGA_RS10105

16. Hydrolysis of Prolylglycine, EC 3.4.13.18
   Glycylproline + Water ⇌ Glycine + L-proline  (cytosol)
   Genes: M140OLGA_RS15995 or M140OLGA_RS14550 or M140OLGA_RS10105

17. Hydrolysis of Glycyl-L-tyrosine, EC 3.4.11.23
   Glycyl-L-tyrosine + Water ⇌ Glycine + L-tyrosine  (cytosol)
   Genes: M140OLGA_RS15995 or M140OLGA_RS14550 or M140OLGA_RS10105

18. Gly-Cys aminopeptidase
   Gly-Cys + Water → L-cysteine + Glycine  (cytosol)
   Genes: M140OLGA_RS15995 or M140OLGA_RS14550 or M140OLGA_RS10105

Subsystem: Peptide metabolism